One subsystem of UTI89 (PaulineGHG/aucomana), a genome-scale metabolic model of an organism or community that the file does not name: 4 reactions and 3 genes.

reaction | equation | compartment | EC | gene rule | PMID
phosphopantothenate-cysteine ligase | (R)-4'-phosphopantothenate + L-cysteine + CTP → diphosphate + CMP + H+ + (R)-4'-phosphopantothenoyl-L-cysteine | cytosol | - | UTI89_C4183 | -
flavoprotein affecting synthesis of DNA and pantothenate metabolism | H+ + (R)-4'-phosphopantothenoyl-L-cysteine → 4'-phosphopantetheine + CO2 | cytosol | - | UTI89_C4183 | -
phosphopantetheine adenylyltransferase | H+ + 4'-phosphopantetheine + ATP → 3'-dephospho-CoA + diphosphate | cytosol | - | UTI89_C4177 | -
dephospho-CoA kinase | 3'-dephospho-CoA + ATP → H+ + CoA + ADP | cytosol | - | UTI89_C0111 | -

Subsystem: coenzyme A biosynthesis I (prokaryotic)